One subsystem of MAG1 (Sahak212/metabolic_models), a genome-scale metabolic model of an organism or community that the file does not name: 25 reactions and 5 genes.

1. L-Leucine:2-oxoglutarate aminotransferase, EC 2.6.1.42
   2-Oxoglutarate + L-Leucine ⇌ L-Glutamate + 4MOP  (cytosol)
   Genes: gnl_Prokka_MAG1_2_1670198_1671064
   KEGG R01090; MetaNetX MNXR96229

2. L-Valine:2-oxoglutarate aminotransferase, EC 2.6.1.42
   2-Oxoglutarate + L-Valine ⇌ L-Glutamate + 3-Methyl-2-oxobutanoate  (cytosol)
   Genes: gnl_Prokka_MAG1_2_1670198_1671064
   KEGG R01214; MetaNetX MNXR96230

3. L-Isoleucine:2-oxoglutarate aminotransferase, EC 2.6.1.42
   2-Oxoglutarate + L-Isoleucine ⇌ L-Glutamate + 3MOP  (cytosol)
   Genes: gnl_Prokka_MAG1_2_1670198_1671064
   KEGG R02199; MetaNetX MNXR96228

4. (S)-3-methyl-2-oxopentanoate:NAD+ 2-oxidoreductase (CoA-methylbutanoylating), EC 1.2.1.25
   NAD + CoA + 3MOP → CO2 + NADH + 2-Methylbutyryl-CoA  (cytosol)
   Genes: gnl_Prokka_MAG1_2_1410528_1409650 and gnl_Prokka_MAG1_2_2388152_2389720
   MetaNetX MNXR102174

5. 3-methyl-2-oxobutanoate:NAD+ oxidoreductase (CoA-mehtylpropanoylating), EC 1.2.1.25
   NAD + CoA + 3-Methyl-2-oxobutanoate → CO2 + NADH + Isobutyryl-CoA  (cytosol)
   Genes: gnl_Prokka_MAG1_2_1410528_1409650 and gnl_Prokka_MAG1_2_2388152_2389720
   KEGG R01210; MetaNetX MNXR102173

6. 4-methyl-2-oxopentanoate:NAD+ oxidoreductase (CoA-mehtylpropanoylating), EC 1.2.1.25
   NAD + CoA + 4MOP → CO2 + NADH + Isovaleryl-CoA  (cytosol)
   Genes: gnl_Prokka_MAG1_2_1410528_1409650 and gnl_Prokka_MAG1_2_2388152_2389720
   KEGG R01651; MetaNetX MNXR102172

7. (3R)-3-Hydroxypalmitoyl-[acyl-carrier-protein]:NADP+ oxidoreductase, EC 1.1.1.100
   NADP + R-3-hydroxypalmitoyl-acyl-carrierprotein- ⇌ H+ + NADPH + 3-oxohexadecanoyl-acp  (cytosol)
   Genes: gnl_Prokka_MAG1_2_2258294_2257569
   KEGG R04543; MetaNetX MNXR94946

8. (3R)-3-Hydroxyhexanoyl-[acyl-carrier-protein]:NADP+ oxidoreductase, EC 1.1.1.100
   NADP + D-3-Hydroxyhexanoyl-[acp] ⇌ H+ + NADPH + 3-Oxohexanoyl-[acp]  (cytosol)
   Genes: gnl_Prokka_MAG1_2_2258294_2257569
   KEGG R04953; MetaNetX MNXR94952

9. (3R)-3-Hydroxybutanoyl-[acyl-carrier protein]:NADP+ oxidoreductase, EC 1.1.1.100
   NADP + (R)-3-Hydroxybutanoyl-[acyl-carrier protein] ⇌ H+ + NADPH + Acetoacetyl-ACP  (cytosol)
   Genes: gnl_Prokka_MAG1_2_2258294_2257569
   KEGG R04533; MetaNetX MNXR94951

10. (3R)-3-Hydroxydodecanoyl-[acyl-carrier-protein]:NADP+ oxidoreductase, EC 1.1.1.100
   NADP + D-3-Hydroxydodecanoyl-[acp] ⇌ H+ + NADPH + 3-oxododecanoyl-acp  (cytosol)
   Genes: gnl_Prokka_MAG1_2_2258294_2257569
   KEGG R04964; MetaNetX MNXR94942

11. (3R)-3-Hydroxyoctanoyl-[acyl-carrier-protein]:NADP+ oxidoreductase, EC 1.1.1.100
   NADP + (R)-3-Hydroxyoctanoyl-[acyl-carrier protein] ⇌ H+ + NADPH + 3-oxooctanoyl-acp  (cytosol)
   Genes: gnl_Prokka_MAG1_2_2258294_2257569
   KEGG R04536; MetaNetX MNXR94953

12. (3R)-3-Hydroxytetradecanoyl-[acyl-carrier-protein]:NADP+ oxidoreductase, EC 1.1.1.100
   NADP + HMA ⇌ H+ + NADPH + 3-oxotetradecanoyl-acp  (cytosol)
   Genes: gnl_Prokka_MAG1_2_2258294_2257569
   KEGG R04566; MetaNetX MNXR94944

13. Octanoyl-[acyl-carrier protein]:malonyl-[acyl-carrier-protein] C-acyltransferase (decarboxylating), EC 2.3.1.180
   H+ + Octanoyl-ACP + Malonyl-acyl-carrierprotein- → CO2 + 3-oxodecanoyl-acp + ACP  (cytosol)
   Genes: gnl_Prokka_MAG1_2_892733_891693
   KEGG R04960; MetaNetX MNXR109251

14. (3R)-3-Hydroxydecanoyl-[acyl-carrier-protein]:NADP+ oxidoreductase, EC 1.1.1.100
   H+ + NADPH + 3-oxodecanoyl-acp → NADP + (R)-3-Hydroxydecanoyl-[acyl-carrier protein]  (cytosol)
   Genes: gnl_Prokka_MAG1_2_2258294_2257569
   KEGG R04534; MetaNetX MNXR94941

15. Tetradecanoyl-[acyl-carrier protein]:malonyl-[acyl-carrier-protein] C-acyltransferase (decarboxylating), EC 2.3.1.180
   H+ + Malonyl-acyl-carrierprotein- + Myristoyl-ACP → CO2 + 3-oxohexadecanoyl-acp + ACP  (cytosol)
   Genes: gnl_Prokka_MAG1_2_892733_891693
   KEGG R04968; MetaNetX MNXR109257

16. dodecanoyl-[acyl-carrier-protein]:malonyl-[acyl-carrier-protein] C-acyltransferase (decarboxylating), EC 2.3.1.180
   H+ + Malonyl-acyl-carrierprotein- + Dodecanoyl-ACP → CO2 + 3-oxotetradecanoyl-acp + ACP  (cytosol)
   Genes: gnl_Prokka_MAG1_2_892733_891693
   KEGG R04726; MetaNetX MNXR109082

17. butyryl-[acyl-carrier protein]:malonyl-[acyl-carrier-protein] C-acyltransferase (decarboxylating), EC 2.3.1.180
   H+ + Malonyl-acyl-carrierprotein- + Butyryl-ACP → CO2 + 3-Oxohexanoyl-[acp] + ACP  (cytosol)
   Genes: gnl_Prokka_MAG1_2_892733_891693
   KEGG R04952; MetaNetX MNXR109245

18. Acyl-[acyl-carrier-protein]:malonyl-[acyl-carrier-protein] C-acyltransferase (decarboxylating), EC 2.3.1.180
   H+ + Malonyl-acyl-carrierprotein- + Acetyl-ACP → CO2 + Acetoacetyl-ACP + ACP  (cytosol)
   Genes: gnl_Prokka_MAG1_2_892733_891693
   KEGG R04355; MetaNetX MNXR100912

19. Decanoyl-[acyl-carrier protein]:malonyl-[acyl-carrier-protein] C-acyltransferase (decarboxylating), EC 2.3.1.180
   H+ + Malonyl-acyl-carrierprotein- + Decanoyl-ACP → CO2 + 3-oxododecanoyl-acp + ACP  (cytosol)
   Genes: gnl_Prokka_MAG1_2_892733_891693
   KEGG R04963; MetaNetX MNXR109254

20. hexanoyl-[acyl-carrier protein]:malonyl-[acyl-carrier-protein] C-acyltransferase (decarboxylating), EC 2.3.1.180
   H+ + Malonyl-acyl-carrierprotein- + Hexanoyl-ACP → CO2 + 3-oxooctanoyl-acp + ACP  (cytosol)
   Genes: gnl_Prokka_MAG1_2_892733_891693
   KEGG R04957; MetaNetX MNXR109248

21. 3-oxoacyl-[acyl-carrier-protein] reductase (n-C12:1), EC 1.1.1.100
   H+ + NADPH + 3-oxo-cis-dodec-5-enoyl-[acyl-carrier protein] ⇌ NADP + (R)-3-hydroxy-cis-dodec-5-enoyl-[acyl-carrier protein]  (cytosol)
   Genes: gnl_Prokka_MAG1_2_2258294_2257569

22. 3-oxoacyl-[acyl-carrier-protein] reductase (n-C14:1), EC 1.1.1.100
   H+ + NADPH + 3-oxo-cis-myristol-7-eoyl-[acyl-carrier protein] ⇌ NADP + (R)-3-hydroxy-cis-myristol-7-eoyl-[acyl-carrier protein]  (cytosol)
   Genes: gnl_Prokka_MAG1_2_2258294_2257569

23. 3-oxoacyl-[acyl-carrier-protein] reductase (n-C16:1), EC 1.1.1.100
   H+ + NADPH + 3-oxo-cis-palm-9-eoyl-[acyl-carrier protein] ⇌ NADP + (R)-3-hydroxy-cis-palm-9-eoyl-[acyl-carrier protein]  (cytosol)
   Genes: gnl_Prokka_MAG1_2_2258294_2257569

24. 3-oxoacyl-[acyl-carrier-protein] reductase (n-C18:0), EC 1.1.1.100
   H+ + NADPH + 3-Oxooctadecanoyl-[acyl-carrier protein] ⇌ NADP + R-3-Hydroxyoctadecanoyl-acyl-carrierprotein-  (cytosol)
   Genes: gnl_Prokka_MAG1_2_2258294_2257569

25. 3-oxoacyl-[acyl-carrier-protein] reductase (n-C18:1), EC 1.1.1.100
   H+ + NADPH + 3-oxo-cis-vacc-11-enoyl-[acyl-carrier protein] ⇌ NADP + (R)-3-hydroxy-cis-vacc-11-enoyl-[acyl-carrier protein]  (cytosol)
   Genes: gnl_Prokka_MAG1_2_2258294_2257569

Genes: gnl_Prokka_MAG1_2_1670198_1671064, gnl_Prokka_MAG1_2_1410528_1409650, gnl_Prokka_MAG1_2_2388152_2389720, gnl_Prokka_MAG1_2_2258294_2257569, gnl_Prokka_MAG1_2_892733_891693

Subsystem: anteiso-branched-chain fatty acid biosynthesis